One subsystem of GCF_016697325.1 (pascalaldo/bigg_models_data), a genome-scale metabolic model of an organism or community that the file does not name: 13 reactions and 26 genes.
The model file names no subsystems; reactions are grouped by the subsystem or pathway that their identifiers have in BiGG, VMH, KEGG or MetaCyc, so a group may be only a fragment of its pathway.

reaction | equation | compartment | EC | gene rule | PMID
Acetate kinase | Acetate + ATP <=> Acetyl phosphate + ADP | cytosol | 2.7.2.1, 2.7.2.15 | CLOINNGCF_016697325_20515 | -
Phosphotransacetylase | Acetyl-CoA + Phosphate <=> Acetyl phosphate + CoA | cytosol | 2.3.1.8 | CLOINNGCF_016697325_08710 | -
Lactate racemase | L-Lactate <=> D-Lactate | cytosol | 5.1.2.1 | CLOINNGCF_016697325_16975 | -
D-lactate dehydrogenase | D-Lactate + NAD+ <=> H+ + NADH + Pyruvate | cytosol | 1.1.1.28 | CLOINNGCF_016697325_01005 or CLOINNGCF_016697325_08025 | -
Pyruvate formate lyase | CoA + Pyruvate => Acetyl-CoA + Formate | cytosol | 2.3.1.54 | CLOINNGCF_016697325_18165 or CLOINNGCF_016697325_20000 or CLOINNGCF_016697325_20005 or (CLOINNGCF_016697325_06600 and CLOINNGCF_016697325_18160) or (CLOINNGCF_016697325_06720 and CLOINNGCF_016697325_10650) or (CLOINNGCF_016697325_06725 and CLOINNGCF_016697325_18160) or (CLOINNGCF_016697325_19220 and CLOINNGCF_016697325_19225) | -
Acetaldehyde dehydrogenase (acetylating) | Acetaldehyde + CoA + NAD+ <=> Acetyl-CoA + H+ + NADH | cytosol | 1.2.1.10 | CLOINNGCF_016697325_09305 | -
Sodium transport out via ABC system | ATP [cytosol] + H2O [cytosol] + Sodium [cytosol] => ADP [cytosol] + H+ [cytosol] + Sodium [extracellular space] + Phosphate [cytosol] | several | 3.6.3.15, 3.6.3.7 | CLOINNGCF_016697325_19585 or (CLOINNGCF_016697325_18285 and CLOINNGCF_016697325_18290 and CLOINNGCF_016697325_18295) | -
Oxaloacetate decarboxylase | H+ + Oxaloacetate => CO2 + Pyruvate | cytosol | 1.1.1.38, 1.1.1.40, 4.1.1.3 | CLOINNGCF_016697325_04580 | -
PANO | H2O + Methylglyoxal + NAD+ => 2 H+ + NADH + Pyruvate | cytosol | - | CLOINNGCF_016697325_04050 | -
Alcohol dehydrogenase  reverse rxn  acetaldehyde   ethanol | Acetaldehyde + H+ + NADH <=> Ethanol + NAD+ | cytosol | 1.1.1.1, 1.1.1.71 | CLOINNGCF_016697325_09305 | -
Alcohol dehydrogenase (ethanol) | Ethanol + NAD+ <=> Acetaldehyde + H+ + NADH | cytosol | 1.1.1.1, 1.1.1.71 | CLOINNGCF_016697325_11370 | -
MLG | Reduced glutathione + H+ + Methylglyoxal => S-lactoyl-glutathione | cytosol | - | CLOINNGCF_016697325_03450 or CLOINNGCF_016697325_14760 | -
SLGH | H2O + S-lactoyl-glutathione => Reduced glutathione + 2 H+ + D-Lactate | cytosol | - | CLOINNGCF_016697325_00150 | -

Subsystem: Pyruvate metabolism